Transport, extracellular in Staphylococcus aureus subsp aureus NN50 (part 1 of 2)
Subsystem of AGORA2 Staphylococcus aureus subsp aureus NN50, a genome-scale metabolic model of Staphylococcus aureus subsp aureus NN50, version 2.01. It holds 191 reactions and 149 genes.

1. 2-Oxobutanoate transport via proton symport, reversible
   2-Oxobutanoate [extracellular space] + H+ [extracellular space] ⇌ 2-Oxobutanoate [cytosol] + H+ [cytosol]

2. Acetaldehyde Reversible Transport
   Acetaldehyde [extracellular space] ⇌ Acetaldehyde [cytosol]

3. N-Acetyl-D-glucosamine transport via PEP:Pyr PTS, EC 2.7.1.69
   N-acetyl-D-glucosamine [extracellular space] + Phosphoenolpyruvate [cytosol] → N-acetyl-D-glucosamine 6-phosphate(2-) [cytosol] + Pyruvate [cytosol]
   Genes: (NN50_RS05580 or NN50_RS07020) and (NN50_RS05580 or NN50_RS07020) and NN50_RS03570 and unknown gene

4. N-acetylneuraminic acid uptake via ABC transporter
   N-acetylneuraminate [extracellular space] + ATP [cytosol] + H2O [cytosol] → N-acetylneuraminate [cytosol] + ADP [cytosol] + H+ [cytosol] + phosphate [cytosol]

5. R acetoin diffusion
   (R)-Acetoin [extracellular space] ⇌ (R)-Acetoin [cytosol]

6. acetate transporter
   Acetate [extracellular space] ⇌ Acetate [cytosol]

7. Adenosine Transport Cnt3
   Adenosine [extracellular space] + H+ [extracellular space] ⇌ Adenosine [cytosol] + H+ [cytosol]
   Genes: NN50_RS12320

8. 2-oxoglutarate reversible transport via symport
   2-Oxoglutarate [extracellular space] + H+ [extracellular space] ⇌ 2-Oxoglutarate [cytosol] + H+ [cytosol]
   Genes: NN50_RS06530

9. L-alanyl-L-aspartate transport via ABC system
   L-alanyl-L-aspartate [extracellular space] + ATP [cytosol] + H2O [cytosol] → ADP [cytosol] + L-alanyl-L-aspartate [cytosol] + H+ [cytosol] + phosphate [cytosol]
   Genes: (NN50_RS15075 or NN50_RS15070 or NN50_RS04080) or (NN50_RS04050 or NN50_RS04090) or (NN50_RS04065 or NN50_RS04085) or NN50_RS14210 or (NN50_RS04070 or NN50_RS05735 or NN50_RS04075)

10. L-alanyl-L-glutamine transport via ABC system
   L-alanyl-L-glutamine [extracellular space] + ATP [cytosol] + H2O [cytosol] → ADP [cytosol] + L-alanyl-L-glutamine [cytosol] + H+ [cytosol] + phosphate [cytosol]
   Genes: (NN50_RS04080 or NN50_RS15075 or NN50_RS15070) or (NN50_RS04090 or NN50_RS04050) or (NN50_RS04085 or NN50_RS04065) or NN50_RS14210 or (NN50_RS04075 or NN50_RS04070 or NN50_RS05735)

11. L-alanyl-L-glutamate transport via ABC system
   L-alanyl-L-glutamate [extracellular space] + ATP [cytosol] + H2O [cytosol] → ADP [cytosol] + L-alanyl-L-glutamate [cytosol] + H+ [cytosol] + phosphate [cytosol]
   Genes: (NN50_RS04080 or NN50_RS15075 or NN50_RS15070) or (NN50_RS04090 or NN50_RS04050) or (NN50_RS04085 or NN50_RS04065) or NN50_RS14210 or (NN50_RS04070 or NN50_RS05735 or NN50_RS04075)

12. L-alanylglycine transport via ABC system
   L-alanylglycine [extracellular space] + ATP [cytosol] + H2O [cytosol] → ADP [cytosol] + L-alanylglycine [cytosol] + H+ [cytosol] + phosphate [cytosol]
   Genes: (NN50_RS15075 or NN50_RS15070 or NN50_RS04080) or (NN50_RS04050 or NN50_RS04090) or (NN50_RS04085 or NN50_RS04065) or NN50_RS14210 or (NN50_RS05735 or NN50_RS04070 or NN50_RS04075)

13. L-alanyl-L-histidine transport via ABC system
   L-alanyl-L-histidine [extracellular space] + ATP [cytosol] + H2O [cytosol] → ADP [cytosol] + L-alanyl-L-histidine [cytosol] + H+ [cytosol] + phosphate [cytosol]
   Genes: (NN50_RS04080 or NN50_RS15075 or NN50_RS15070) or (NN50_RS04050 or NN50_RS04090) or (NN50_RS04065 or NN50_RS04085) or NN50_RS14210 or (NN50_RS04070 or NN50_RS05735 or NN50_RS04075)

14. L-alanyl-L-leucine transport via ABC system
   L-alanyl-L-leucine [extracellular space] + ATP [cytosol] + H2O [cytosol] → ADP [cytosol] + L-alanyl-L-leucine [cytosol] + H+ [cytosol] + phosphate [cytosol]
   Genes: (NN50_RS04080 or NN50_RS15070 or NN50_RS15075) or (NN50_RS04050 or NN50_RS04090) or (NN50_RS04065 or NN50_RS04085) or NN50_RS14210 or (NN50_RS05735 or NN50_RS04070 or NN50_RS04075)

15. Transport of Alanine via Pat4
   L-alanine [extracellular space] ⇌ L-alanine [cytosol]
   Genes: 1112349.3.1831.peg or 1112349.3.2558.peg

16. L-alanyl-L-threonine transport via ABC system
   L-alanyl-L-threonine [extracellular space] + ATP [cytosol] + H2O [cytosol] → ADP [cytosol] + L-alanyl-L-threonine [cytosol] + H+ [cytosol] + phosphate [cytosol]
   Genes: (NN50_RS15075 or NN50_RS15070 or NN50_RS04080) or (NN50_RS04050 or NN50_RS04090) or (NN50_RS04085 or NN50_RS04065) or NN50_RS14210 or (NN50_RS04070 or NN50_RS05735 or NN50_RS04075)

17. L-alanine transport in via proton symport
   L-alanine [extracellular space] + H+ [extracellular space] → L-alanine [cytosol] + H+ [cytosol]
   Genes: NN50_RS10290

18. Alanine-Sodium Symporter
   L-alanine [extracellular space] + Sodium [extracellular space] → L-alanine [cytosol] + Sodium [cytosol]
   Genes: NN50_RS03965

19. arbutin transport via PEP:Pyr PTS
   Arbutin [extracellular space] + Phosphoenolpyruvate [cytosol] → Arbutin 6-phosphate [cytosol] + Pyruvate [cytosol]
   Genes: NN50_RS03570 and unknown genes

20. L-arabinose transport via ABC system, EC 3.6.3.17
   L-arabinose [extracellular space] + ATP [cytosol] + H2O [cytosol] → ADP [cytosol] + L-arabinose [cytosol] + H+ [cytosol] + phosphate [cytosol]
   Genes: NN50_RS05865

21. L-arginine transport via ABC system, EC 3.6.3.21
   L-arginine [extracellular space] + ATP [cytosol] + H2O [cytosol] → ADP [cytosol] + L-arginine [cytosol] + H+ [cytosol] + phosphate [cytosol]
   Genes: 1112349.3.1481_30.peg

22. Y+Lat2 Utilized Transport
   L-arginine [extracellular space] + Ornithine [cytosol] ⇌ L-arginine [cytosol] + Ornithine [extracellular space]
   Genes: 1112349.3.1273.peg or 1112349.3.571.peg

23. arsenobetaine transport in via ABC system
   Arsenobetaine [extracellular space] + ATP [cytosol] + H2O [cytosol] → ADP [cytosol] + Arsenobetaine [cytosol] + H+ [cytosol] + phosphate [cytosol]
   Genes: unknown gene and NN50_RS02705 and unknown gene

24. arsenobetaine transport in via proton symport
   Arsenobetaine [extracellular space] + H+ [extracellular space] ⇌ Arsenobetaine [cytosol] + H+ [cytosol]
   Genes: NN50_RS12670 or NN50_RS10330

25. arsenite transport via diffusion
   arsenite [extracellular space] ⇌ arsenite [cytosol]
   Genes: NN50_RS04890

26. Arsenate transport via permease
   arsenate [extracellular space] ⇌ arsenate [cytosol]
   Genes: NN50_RS04890

27. L-aspartate reversible transport via proton symport
   L-aspartate [extracellular space] + H+ [extracellular space] ⇌ L-aspartate [cytosol] + H+ [cytosol]
   Genes: NN50_RS13730

28. Biotin transport via ABC system
   ATP [cytosol] + Biotin [extracellular space] + H2O [cytosol] → ADP [cytosol] + Biotin [cytosol] + H+ [cytosol] + phosphate [cytosol]
   Genes: 1112349.3.2398_16.peg

29. Benzamide transport via proton symport
   Benzamide [extracellular space] + H+ [extracellular space] ⇌ Benzamide [cytosol] + H+ [cytosol]

30. beta-glucuronidase reaction product export Benzoate
   benzoate [cytosol] → benzoate [extracellular space]

31. Calcium transport via proton antiport, irreversible
   calcium(2+) [extracellular space] + H+ [cytosol] → calcium(2+) [cytosol] + H+ [extracellular space]

32. cadmium transport out via ABC system, EC 3.6.3.3, 3.6.3.46
   ATP [cytosol] + Cadmium [cytosol] + H2O [cytosol] → ADP [cytosol] + Cadmium [extracellular space] + H+ [cytosol] + phosphate [cytosol]
   Genes: NN50_RS11360

33. L-cysteinylglycine transport via ABC system
   ATP [cytosol] + L-cysteinylglycine [extracellular space] + H2O [cytosol] → ADP [cytosol] + L-cysteinylglycine [cytosol] + H+ [cytosol] + phosphate [cytosol]
   Genes: (NN50_RS04080 or NN50_RS15075 or NN50_RS15070) or (NN50_RS04090 or NN50_RS04050) or (NN50_RS04085 or NN50_RS04065) or NN50_RS14210 or (NN50_RS04075 or NN50_RS04070 or NN50_RS05735)

34. choline transport via ABC system
   ATP [cytosol] + Choline [extracellular space] + H2O [cytosol] → ADP [cytosol] + Choline [cytosol] + H+ [cytosol] + phosphate [cytosol]
   Genes: (NN50_RS14095 and NN50_RS14090 and NN50_RS14100 and NN50_RS14105) or NN50_RS02700

35. choline transport via proton symport, reversible
   Choline [extracellular space] + H+ [extracellular space] ⇌ Choline [cytosol] + H+ [cytosol]
   Genes: NN50_RS11660

36. Choline ABC transport
   ATP [cytosol] + Choline sulfate [extracellular space] + H2O [cytosol] → ADP [cytosol] + Choline sulfate [cytosol] + H+ [cytosol] + phosphate [cytosol]
   Genes: NN50_RS14105 and NN50_RS14095 and NN50_RS14090 and NN50_RS14100

37. CO2 Transporter via Diffusion
   CO2 [extracellular space] ⇌ CO2 [cytosol]

38. cobalt transport in/out via permease (no H+)
   Co2+ [cytosol] ⇌ Co2+ [extracellular space]
   Genes: NN50_RS13525 or NN50_RS13700

39. L-carnitine transport via ABC system
   ATP [cytosol] + L-Carnitine [extracellular space] + H2O [cytosol] → ADP [cytosol] + L-Carnitine [cytosol] + H+ [cytosol] + phosphate [cytosol]
   Genes: NN50_RS14105 and NN50_RS14090 and NN50_RS14095 and NN50_RS14100

40. Crotono-betaine ABC transport
   ATP [cytosol] + crotonobetaine [extracellular space] + H2O [cytosol] → ADP [cytosol] + crotonobetaine [cytosol] + H+ [cytosol] + phosphate [cytosol]
   Genes: unknown gene and NN50_RS02705 and unknown gene

41. L-cysteine transport via ABC system, EC 3.6.3.21
   ATP [cytosol] + L-cysteine [extracellular space] + H2O [cytosol] → ADP [cytosol] + L-cysteine [cytosol] + H+ [cytosol] + phosphate [cytosol]
   Genes: NN50_RS13885

42. cytidine transport in via proton symport
   Cytidine [extracellular space] + H+ [extracellular space] → Cytidine [cytosol] + H+ [cytosol]
   Genes: NN50_RS12320

43. Cytidine Transport in via Sodium Symport
   Cytidine [extracellular space] + Sodium [extracellular space] → Cytidine [cytosol] + Sodium [cytosol]
   Genes: NN50_RS05310

44. diacetyl transport out via proton antiport
   Diacetyl [cytosol] + H+ [extracellular space] → Diacetyl [extracellular space] + H+ [cytosol]

45. deoxyadenosine transport in via proton symport reversible
   2-deoxyadenosine [extracellular space] + H+ [extracellular space] ⇌ 2-deoxyadenosine [cytosol] + H+ [cytosol]
   Genes: unknown gene and NN50_RS12320

46. D-Alanine Transport via Proton Symport
   D-alanine [extracellular space] + H+ [extracellular space] ⇌ D-alanine [cytosol] + H+ [cytosol]
   Genes: (NN50_RS14040 or NN50_RS10025) or NN50_RS10290 or ((NN50_RS14040 or NN50_RS10025) and unknown gene)

47. deoxycytidine transport in via proton symport reversible
   Deoxycytidine [extracellular space] + H+ [extracellular space] ⇌ Deoxycytidine [cytosol] + H+ [cytosol]
   Genes: NN50_RS12320

48. Gemcitabine (2,2-difluorodeoxycytidine) Purine nucleoside ABC transporter
   ATP [cytosol] + Gemcitabine [extracellular space] + H2O [cytosol] → ADP [cytosol] + Gemcitabine [cytosol] + H+ [cytosol] + phosphate [cytosol]

49. 2,2-Difluorodeoxyuridine export
   2,2-Difluorodeoxyuridine [cytosol] → 2,2-Difluorodeoxyuridine [extracellular space]

50. deoxyguanosine transport in via proton symport
   Deoxyguanosine [extracellular space] + H+ [extracellular space] → Deoxyguanosine [cytosol] + H+ [cytosol]
   Genes: NN50_RS12320

51. deoxyinosine transport in via proton symport
   Deoxyinosine [extracellular space] + H+ [extracellular space] → Deoxyinosine [cytosol] + H+ [cytosol]
   Genes: NN50_RS12320

52. Deoxyribose transport via ABC system
   ATP [cytosol] + 2-deoxy-D-ribose [extracellular space] + H2O [cytosol] → ADP [cytosol] + 2-deoxy-D-ribose [cytosol] + H+ [cytosol] + phosphate [cytosol]
   Genes: unknown genes and NN50_RS05550 and unknown gene

53. d_Serine transport via proton symport
   H+ [extracellular space] + D-serine [extracellular space] ⇌ H+ [cytosol] + D-serine [cytosol]
   Genes: NN50_RS10025 or NN50_RS14040

54. deoxyuridine transport in via proton symport
   Deoxyuridine [extracellular space] + H+ [extracellular space] → Deoxyuridine [cytosol] + H+ [cytosol]
   Genes: NN50_RS12320

55. D-Lactate Transport via Proton Symport
   H+ [extracellular space] + D-lactate [extracellular space] ⇌ H+ [cytosol] + D-lactate [cytosol]

56. ethanol reversible transport via proton symport
   Ethanol [extracellular space] + H+ [extracellular space] ⇌ Ethanol [cytosol] + H+ [cytosol]

57. Fucose 1-phosphate transport via phosphate antiport
   L-Fucose 1-phosphate [extracellular space] + 2 phosphate [cytosol] ⇌ L-Fucose 1-phosphate [cytosol] + 2 phosphate [extracellular space]
   Genes: NN50_RS05825

58. iron (II) transport via ABC system
   ATP [cytosol] + Fe2+ [extracellular space] + H2O [cytosol] → ADP [cytosol] + Fe2+ [cytosol] + H+ [cytosol] + phosphate [cytosol]
   Genes: NN50_RS11490 or NN50_RS11320

59. iron (III) transport via ABC system, EC 3.6.3.30
   ATP [cytosol] + Fe3+ [extracellular space] + H2O [cytosol] → ADP [cytosol] + Fe3+ [cytosol] + H+ [cytosol] + phosphate [cytosol]

60. iron III transport
   Fe3+ [extracellular space] → Fe3+ [cytosol]
   Genes: NN50_RS05150 and NN50_RS05155

61. Ferrichrome transport via ABC module
   ATP [cytosol] + Ferrichrome [extracellular space] + H2O [cytosol] → ADP [cytosol] + Ferrichrome [cytosol] + H+ [cytosol] + phosphate [cytosol]
   Genes: (NN50_RS02620 and NN50_RS02625 and (NN50_RS02635 or NN50_RS02630)) or unknown genes and NN50_RS07455 and unknown gene) or (NN50_RS14470 and NN50_RS14475) or (NN50_RS03815 or NN50_RS11900 or NN50_RS14480)

62. iron (III) dicitrate transport via ABC system
   ATP [cytosol] + 2 Citrate [extracellular space] + Fe3+ [extracellular space] + H2O [cytosol] → ADP [cytosol] + 2 Citrate [cytosol] + Fe3+ [cytosol] + H+ [cytosol] + phosphate [cytosol]
   Genes: NN50_RS07850

63. Folate Transport by ABCa11
   ATP [cytosol] + Folate [cytosol] + H2O [cytosol] → ADP [cytosol] + Folate [extracellular space] + H+ [cytosol] + phosphate [cytosol]
   Genes: 1112349.3.2337_27.peg

64. formate transport in via proton symport
   Formate [extracellular space] + H+ [extracellular space] ⇌ Formate [cytosol] + H+ [cytosol]
   Genes: NN50_RS13825 or NN50_RS05355

65. D-fructose transport via PEP:Pyr PTS
   D-Fructose [extracellular space] + Phosphoenolpyruvate [cytosol] → D-Fructose 1-phosphate [cytosol] + Pyruvate [cytosol]
   Genes: unknown gene and NN50_RS03570 and NN50_RS07185 and NN50_RS07185 and NN50_RS07185

66. Glucose-6-phosphate transport via phosphate antiport
   D-Glucose 6-phosphate [extracellular space] + 2 phosphate [cytosol] → D-Glucose 6-phosphate [cytosol] + 2 phosphate [extracellular space]
   Genes: NN50_RS05825

67. Galactitol transport via PEP:Pyr PTS
   galactitol [extracellular space] + Phosphoenolpyruvate [cytosol] → Galactitol 1-phosphate [cytosol] + Pyruvate [cytosol]
   Genes: NN50_RS05670 and NN50_RS05675 and NN50_RS03570 and unknown gene and NN50_RS05680

68. D-galactose transport via ABC system, EC 3.6.3.17
   ATP [cytosol] + D-Galactose [extracellular space] + H2O [cytosol] → ADP [cytosol] + D-Galactose [cytosol] + H+ [cytosol] + phosphate [cytosol]

69. D-glucosamine transport via PEP:Pyr PTS
   D-Glucosamine [extracellular space] + Phosphoenolpyruvate [cytosol] → D-Glucosamine 6-phosphate [cytosol] + Pyruvate [cytosol]
   Genes: NN50_RS03570 and unknown gene

70. gbbtn[c] ABC transport
   ATP [cytosol] + gamma-butyrobetaine [extracellular space] + H2O [cytosol] → ADP [cytosol] + gamma-butyrobetaine [cytosol] + H+ [cytosol] + phosphate [cytosol]
   Genes: unknown genes and NN50_RS02705

71. D-gluconate transport via proton symport, reversible
   D-gluconate [extracellular space] + H+ [extracellular space] ⇌ D-gluconate [cytosol] + H+ [cytosol]
   Genes: NN50_RS11050

72. D-glucose transport via ABC system, EC 3.6.3.17
   ATP [cytosol] + D-glucose [extracellular space] + H2O [cytosol] → ADP [cytosol] + D-glucose [cytosol] + H+ [cytosol] + phosphate [cytosol]
   Genes: NN50_RS05865

73. D-glucose transport via PEP:Pyr PTS
   D-glucose [extracellular space] + Phosphoenolpyruvate [cytosol] → D-Glucose 6-phosphate [cytosol] + Pyruvate [cytosol]
   Genes: ((NN50_RS11245 or NN50_RS05955) and (NN50_RS11245 or NN50_RS05955) and (NN50_RS11245 or NN50_RS08610 or NN50_RS05955)) or ((NN50_RS05955 or NN50_RS11245) and NN50_RS03570 and unknown gene and (NN50_RS05955 or NN50_RS11245) and (NN50_RS05955 or NN50_RS08610 or NN50_RS11245)) or (NN50_RS05700 and NN50_RS05700)

74. L-glutamine transport via ABC system, EC 3.6.3.21
   ATP [cytosol] + L-glutamine [extracellular space] + H2O [cytosol] → ADP [cytosol] + L-glutamine [cytosol] + H+ [cytosol] + phosphate [cytosol]
   Genes: 1112349.3.1482_24.peg

75. L-glutamate transport via ABC system, EC 3.6.3.21
   ATP [cytosol] + L-glutamate [extracellular space] + H2O [cytosol] → ADP [cytosol] + L-glutamate [cytosol] + H+ [cytosol] + phosphate [cytosol]
   Genes: NN50_RS08095

76. L-glutamate transport via proton symport, reversible
   L-glutamate [extracellular space] + H+ [extracellular space] ⇌ L-glutamate [cytosol] + H+ [cytosol]
   Genes: NN50_RS13730

77. Glycyl-L-asparagine transport via ABC system
   ATP [cytosol] + Glycyl-L-asparagine [extracellular space] + H2O [cytosol] → ADP [cytosol] + Glycyl-L-asparagine [cytosol] + H+ [cytosol] + phosphate [cytosol]
   Genes: (NN50_RS15070 or NN50_RS15075 or NN50_RS04080) or (NN50_RS04050 or NN50_RS04090) or (NN50_RS04085 or NN50_RS04065) or NN50_RS14210 or (NN50_RS04070 or NN50_RS05735 or NN50_RS04075)

78. Glycyl-L-aspartate transport via ABC system
   ATP [cytosol] + Glycyl-L-aspartate [extracellular space] + H2O [cytosol] → ADP [cytosol] + Glycyl-L-aspartate [cytosol] + H+ [cytosol] + phosphate [cytosol]
   Genes: (NN50_RS04080 or NN50_RS15070 or NN50_RS15075) or (NN50_RS04050 or NN50_RS04090) or (NN50_RS04085 or NN50_RS04065) or NN50_RS14210 or (NN50_RS04070 or NN50_RS05735 or NN50_RS04075)

79. Glycine betaine transport via ABC system
   ATP [cytosol] + glycine betaine [extracellular space] + H2O [cytosol] → ADP [cytosol] + glycine betaine [cytosol] + H+ [cytosol] + phosphate [cytosol]
   Genes: (NN50_RS02705 and unknown genes or NN50_RS02705

80. Glycine betaine transport via proton symport, reversible
   glycine betaine [extracellular space] + H+ [extracellular space] ⇌ glycine betaine [cytosol] + H+ [cytosol]
   Genes: NN50_RS12670 or NN50_RS10330

81. glycerol-3-phosphate transport in via proton symport irreversible
   Glycerol 3-phosphate [extracellular space] + H+ [extracellular space] → Glycerol 3-phosphate [cytosol] + H+ [cytosol]
   Genes: NN50_RS05190

82. Gly-Cys ABC transporter
   ATP [cytosol] + Gly-Cys [extracellular space] + H2O [cytosol] → ADP [cytosol] + Gly-Cys [cytosol] + H+ [cytosol] + phosphate [cytosol]
   Genes: (NN50_RS04080 or NN50_RS15070 or NN50_RS15075) or (NN50_RS04090 or NN50_RS04050) or (NN50_RS04085 or NN50_RS04065) or NN50_RS14210 or (NN50_RS05735 or NN50_RS04070 or NN50_RS04075)

83. Glycerol Transport via Channel
   Glycerol [cytosol] ⇌ Glycerol [extracellular space]
   Genes: NN50_RS10670

84. Glycyl-L-glutamine transport via ABC system
   ATP [cytosol] + Glycyl-L-glutamine [extracellular space] + H2O [cytosol] → ADP [cytosol] + Glycyl-L-glutamine [cytosol] + H+ [cytosol] + phosphate [cytosol]
   Genes: (NN50_RS15070 or NN50_RS15075 or NN50_RS04080) or (NN50_RS04090 or NN50_RS04050) or (NN50_RS04085 or NN50_RS04065) or NN50_RS14210 or (NN50_RS05735 or NN50_RS04070 or NN50_RS04075)

85. Glycyl-L-glutamate transport via ABC system
   ATP [cytosol] + Glycyl-L-glutamate [extracellular space] + H2O [cytosol] → ADP [cytosol] + Glycyl-L-glutamate [cytosol] + H+ [cytosol] + phosphate [cytosol]
   Genes: (NN50_RS04080 or NN50_RS15075 or NN50_RS15070) or (NN50_RS04090 or NN50_RS04050) or (NN50_RS04065 or NN50_RS04085) or NN50_RS14210 or (NN50_RS04070 or NN50_RS05735 or NN50_RS04075)

86. Transport of Glycylleucine by the Apical Pept1 Amino Acid Transporters
   Glycylleucine [extracellular space] + H+ [extracellular space] → Glycylleucine [cytosol] + H+ [cytosol]
   Genes: (NN50_RS04080 or NN50_RS15070 or NN50_RS15075) or (NN50_RS04090 or NN50_RS04050) or (NN50_RS04065 or NN50_RS04085) or NN50_RS14210 or (NN50_RS04075 or NN50_RS04070 or NN50_RS05735)

87. Glycyl-L-methionine transport via ABC system
   ATP [cytosol] + Glycyl-L-methionine [extracellular space] + H2O [cytosol] → ADP [cytosol] + Glycyl-L-methionine [cytosol] + H+ [cytosol] + phosphate [cytosol]
   Genes: (NN50_RS15075 or NN50_RS15070 or NN50_RS04080) or (NN50_RS04090 or NN50_RS04050) or (NN50_RS04085 or NN50_RS04065) or NN50_RS14210 or (NN50_RS04070 or NN50_RS05735 or NN50_RS04075)

88. Glycyl-L-phenylalanine transport via ABC system
   ATP [cytosol] + Glycylphenylalanine [extracellular space] + H2O [cytosol] → ADP [cytosol] + Glycylphenylalanine [cytosol] + H+ [cytosol] + phosphate [cytosol]
   Genes: (NN50_RS15070 or NN50_RS15075 or NN50_RS04080) or (NN50_RS04050 or NN50_RS04090) or (NN50_RS04065 or NN50_RS04085) or NN50_RS14210 or (NN50_RS05735 or NN50_RS04070 or NN50_RS04075)